One subsystem of nodulatedPlant (diCenzo-Lab/011_2023_Soybean_FBA), a genome-scale metabolic model of an organism or community that the file does not name: 5 reactions and 8 genes.
The model file names no subsystems; reactions are grouped by the subsystem or pathway that their identifiers have in BiGG, VMH, KEGG or MetaCyc, so a group may be only a fragment of its pathway.

- Bacteroid_5dh4dglc + Bacteroid_h -> Bacteroid_25dop + Bacteroid_co2 + Bacteroid_h2o in the cytosol. Bacteroid_DDGHL, encoded by Bacteroid_blr5871.
- Bacteroid_25dop + Bacteroid_h2o + Bacteroid_nadp <-> Bacteroid_akg + 2 Bacteroid_h + Bacteroid_nadph in the cytosol. Bacteroid_DOPOR, no gene assigned.
- Bacteroid_glac + Bacteroid_h2o <-> Bacteroid_glcur + Bacteroid_h in the cytosol. Bacteroid_UROLACer, no gene assigned.
- Bacteroid_glac + 2 Bacteroid_h2o + Bacteroid_nad -> Bacteroid_glcr + Bacteroid_h + Bacteroid_nadh in the cytosol. Bacteroid_GLACO, encoded by Bacteroid_bll4784 or (Bacteroid_bll6322 or Bacteroid_bll7607 or Bacteroid_blr2816 or Bacteroid_blr3776 or Bacteroid_blr5873).
- Bacteroid_glcr -> Bacteroid_5dh4dglc + Bacteroid_h2o in the cytosol. Bacteroid_GLCRD, encoded by Bacteroid_blr5872.

Subsystem: bja00053